GCF_022132425.1 (pascalaldo/bigg_models_data): Butanoate metabolism
Organism: an organism or community that the file does not name
12 reactions and 9 genes.
The model file names no subsystems; reactions are grouped by the subsystem or pathway that their identifiers have in BiGG, VMH, KEGG or MetaCyc, so a group may be only a fragment of its pathway.

- Acetaldehyde + Acetyl-CoA + H+ + NADH ⇌ S-acetoin + CoA + NAD+ in the cytosol. AAAN, no gene assigned.
- Butanol + NADP+ → Butanal + H+ + NADPH in the cytosol. Alcohol dehydrogenase (butanol) NADP depnedent (EC 1.1.1.-, 1.1.1.1, 1.1.1.188, 1.1.1.2, 1.1.1.21), encoded by CLOINNGCF_022132425_13855.
- R R 2 3 Butanediol + NAD+ ⇌ R Acetoin + H+ + NADH in the cytosol. R R  butanediol dehydrogenase (EC 1.1.1.4), encoded by CLOINNGCF_022132425_07025 or CLOINNGCF_022132425_07210.
- R Acetoin + NAD+ → Diacetyl + H+ + NADH in the cytosol. Acetoin dehydrogenase (EC 1.1.1.303), encoded by CLOINNGCF_022132425_06910.
- Diacetyl + NADH + H+ → R Acetoin + NAD+ in the cytosol. ACTD_1, encoded by CLOINNGCF_022132425_13930.
- R Acetoin + NADP+ → Diacetyl + H+ + NADPH in the cytosol. Acetoin dehydrogenase, encoded by CLOINNGCF_022132425_06910.
- Diacetyl + NADH + H+ → S-acetoin + NAD+ in the cytosol. SAOR, encoded by CLOINNGCF_022132425_13930.
- ATP + Butyrate (n-C4:0) ⇌ ADP + Butanoyl phosphate in the cytosol. Butyrate kinase (EC 2.7.2.7), no gene assigned.
- Butanoyl-CoA + Phosphate ⇌ Butanoyl phosphate + CoA in the cytosol. Phosphate butyryltransferase (EC 2.3.1.19), encoded by CLOINNGCF_022132425_17345.
- Acetoacetyl-CoA + H+ + NADPH ⇌ (S)-3-Hydroxybutanoyl-CoA + NADP+ in the cytosol. 3-Hydroxybutanoyl-CoA:NADP+ oxidoreductase (EC 1.1.1.157, 1.1.1.35), encoded by CLOINNGCF_022132425_16825.
- CO2 + H2O ⇌ H+ + Bicarbonate in the cytosol. HCO3 equilibration reaction (EC 4.2.1.1), encoded by CLOINNGCF_022132425_16470 (can also be spontaneous).
- Crotonoyl-CoA + H+ + NADPH → Butanoyl-CoA + NADP+ in the cytosol. T2ECR, encoded by CLOINNGCF_022132425_16810.